Pathway: Valine, leucine and isoleucine degradation - Synechococcus sp. KORDI-52
KEGG pathway synd00280
Organism: Synechococcus sp. KORDI-52 (Prokaryotes > Bacteria > Cyanobacteriota > Synechococcus)
The steps and any description are KEGG's general ones. This genome's genes are matched to them by orthology.
Class: Metabolism > Amino acid metabolism

[Reactions]
* L-Leucine <=> 4-Methyl-2-oxopentanoate. L-Leucine + 2-Oxoglutarate <=> 4-Methyl-2-oxopentanoate + L-Glutamate (R01090, EC 2.6.1.42). Catalysed by branched-chain amino acid aminotransferase: KR52_09710.
* Enzyme N6-(dihydrolipoyl)lysine => Enzyme N6-(lipoyl)lysine. Enzyme N6-(dihydrolipoyl)lysine + NAD+ <=> Enzyme N6-(lipoyl)lysine + NADH + H+ (R07618, EC 1.8.1.4). Catalysed by dihydrolipoyl dehydrogenase: KR52_12620.
* (S)-3-Hydroxyisobutyrate <=> (S)-Methylmalonate semialdehyde. (S)-3-Hydroxyisobutyrate + NAD+ <=> (S)-Methylmalonate semialdehyde + NADH + H+ (R05066, EC 1.1.1.31). Catalysed by 3-hydroxyisobutyrate dehydrogenase: KR52_02960.
* (S)-Methylmalonate semialdehyde => Methylmalonate. (S)-Methylmalonate semialdehyde + NAD+ + H2O <=> Methylmalonate + NADH + H+ (R03869, EC 1.2.1.3). Catalysed by aldehyde dehydrogenase (NAD+): KR52_14440.
* L-Valine <=> 3-Methyl-2-oxobutanoic acid. L-Valine + 2-Oxoglutarate <=> 3-Methyl-2-oxobutanoic acid + L-Glutamate (R01214, EC 2.6.1.42). Catalysed by branched-chain amino acid aminotransferase: KR52_09710.
* L-Isoleucine <=> (S)-3-Methyl-2-oxopentanoic acid. L-Isoleucine + 2-Oxoglutarate <=> (S)-3-Methyl-2-oxopentanoic acid + L-Glutamate (R02199, EC 2.6.1.42). Catalysed by branched-chain amino acid aminotransferase: KR52_09710.
